iMM904 (lolmomarchal/BMI_206_project): Complex Alcohol Metabolism
Organism: Saccharomyces cerevisiae S288C
27 reactions and 18 genes.

1. 3 Isopropylmalate 3 methyltransferase, EC 2.1.1.145
   (2R,3S)-3-isopropylmalate(2-) + (S)-S-adenosyl-L-methionine => 3 isopropylmalate methyl ester + S-adenosyl-L-homocysteine zwitterion  (cytosol)
   Genes: TMT1

2. aldehyde dehydrogenase 2 methylbutanol NAD mitochondrial, EC 1.1.1.1, 1.1.1.2
   2-methylbutanal + hydron + NADH(2-) => 2-methylbutan-1-ol + NAD(1-)  (mitochondrion)
   Genes: ADH3

3. aldehyde dehydrogenase isobutyl alcohol NAD mitochondrial, EC 1.1.1.1
   isobutyraldehyde + hydron + NADH(2-) => isobutanol + NAD(1-)  (mitochondrion)
   Genes: ADH3

4. aldehyde dehydrogenase isoamyl alcohol NAD mitochondrial, EC 1.1.1.1, 1.1.1.265
   3-methylbutanal + hydron + NADH(2-) => isoamylol + NAD(1-)  (mitochondrion)
   Genes: ADH3

5. aldehyde dehydrogenase 2 phenylethanol NAD mitochondrial, EC 1.1.1.1, 1.1.1.90
   hydron + NADH(2-) + phenylacetaldehyde => 2-phenylethanol + NAD(1-)  (mitochondrion)
   Genes: ADH3

6. aldehyde dehydrogenase tryptophol NAD mitochondrial, EC 1.1.1.190
   hydron + indol-3-ylacetaldehyde + NADH(2-) => tryptophol + NAD(1-)  (mitochondrion)
   Genes: ADH3

7. 3 Methyl 2 oxobutanoate decarboxylase, EC 4.1.1.72
   3-methyl-2-oxobutanoate + hydron => isobutyraldehyde + carbon dioxide  (cytosol)
   Genes: PDC5 or PDC1 or (PDC6 and PDC6)

8. aldehyde dehydrogenase isobutyl alcohol NAD, EC 1.1.1.1
   isobutyraldehyde + hydron + NADH(2-) => isobutanol + NAD(1-)  (cytosol)
   Genes: ADH4 or ADH5 or SFA1 or ADH1 or ADH2

9. Alcohol Acetyltransferase isobutyl alcohol, EC 2.3.1.84
   acetyl-CoA(4-) + isobutanol => coenzyme A(4-) + isobutyl acetate  (cytosol)
   Genes: ATF1 or ATF2

10. Isobutyl acetate hydrolyzing esterase, EC 3.1
   water + isobutyl acetate => acetate + hydron + isobutanol  (cytosol)
   Genes: IAH1

11. 3 Methyl 2 oxopentanoate decarboxylase, EC 4.1.1.72
   (S)-3-methyl-2-oxovalerate + hydron => 2-methylbutanal + carbon dioxide  (cytosol)
   Genes: PDC1 or THI3 or PDC5 or PDC6 or ARO10

12. aldehyde dehydrogenase 2 methylbutanol NAD, EC 1.1.1.1, 1.1.1.2
   2-methylbutanal + hydron + NADH(2-) => 2-methylbutan-1-ol + NAD(1-)  (cytosol)
   Genes: ADH5 or ADH2 or SFA1 or ADH4 or ADH1

13. Alcohol Acetyltransferase 2 methylbutanol, EC 2.3.1.84
   2-methylbutan-1-ol + acetyl-CoA(4-) => 2-methylbutyl acetate + coenzyme A(4-)  (cytosol)
   Genes: ATF1 or ATF2

14. aldehyde dehydrogenase 2 methylbutanol NADP, EC 1.1.1.2, 1.1.1.21
   2-methylbutanal + hydron + NADPH(4-) => 2-methylbutan-1-ol + NADP(3-)  (cytosol)
   Genes: YPR1 or ADH6 or CSG2

15. 4 Methyl 2 oxopentanoate decarboxylase, EC 4.1.1.1
   4-methyl-2-oxopentanoate + hydron => 3-methylbutanal + carbon dioxide  (cytosol)
   Genes: THI3 or ARO10

16. aldehyde dehydrogenase isoamyl alcohol NAD, EC 1.1.1.1, 1.1.1.265
   3-methylbutanal + hydron + NADH(2-) => isoamylol + NAD(1-)  (cytosol)
   Genes: SFA1 or ADH4 or ADH2 or ADH1 or ADH5

17. Alcohol Acetyltransferase isoamyl alcohol, EC 2.3.1.84
   acetyl-CoA(4-) + isoamylol => coenzyme A(4-) + isoamyl acetate  (cytosol)
   Genes: ATF1 or ATF2

18. Isoamyl acetate hydrolyzing esterase, EC 3.1
   water + isoamyl acetate => acetate + hydron + isoamylol  (cytosol)
   Genes: IAH1

19. aldehyde dehydrogenase isobutyl alcohol NADP, EC 1.1.1, 1.1.1.1, 1.1.1.21
   isobutyraldehyde + hydron + NADPH(4-) => isobutanol + NADP(3-)  (cytosol)
   Genes: CSG2 or ADH6

20. aldehyde dehydrogenase isoamyl alcohol NADP, EC 1.1.1.265
   3-methylbutanal + hydron + NADPH(4-) => isoamylol + NADP(3-)  (cytosol)
   Genes: ADH6 or CSG2

21. aldehyde dehydrogenase 2 phenylethanol NAD, EC 1.1.1.1, 1.1.1.90
   hydron + NADH(2-) + phenylacetaldehyde => 2-phenylethanol + NAD(1-)  (cytosol)
   Genes: ADH4 or ADH2 or SFA1 or ADH1 or ADH5

22. Alcohol Acetyltransferase Phenylethanol alcohol, EC 2.3.1.84
   2-phenylethanol + acetyl-CoA(4-) => coenzyme A(4-) + phenethyl acetate  (cytosol)
   Genes: ATF1 or ATF2

23. aldehyde dehydrogenase 2 phenylethanol NADP, EC 1.1.1, 1.1.1.21
   hydron + NADPH(4-) + phenylacetaldehyde => 2-phenylethanol + NADP(3-)  (cytosol)
   Genes: ADH6 or CSG2

24. aldehyde dehydrogenase tryptophol NAD, EC 1.1.1.190
   hydron + indol-3-ylacetaldehyde + NADH(2-) => tryptophol + NAD(1-)  (cytosol)
   Genes: ADH4 or SFA1 or ADH2 or ADH5 or ADH1

25. Phenylpyruvate decarboxylase, EC 4.1.1.-, 4.1.1.43
   hydron + keto-phenylpyruvate => carbon dioxide + phenylacetaldehyde  (cytosol)
   Genes: PDC1 or PDC5 or PDC6 or ARO10

26. Ethyl acetate hydrolyzing esterase
   Acetic ester + water => acetate + ethanol + hydron  (cytosol)
   Genes: IAH1

27. Alcohol Acetyltransferase ethanol, EC 2.3.1.84
   acetyl-CoA(4-) + ethanol => Acetic ester + coenzyme A(4-)  (cytosol)
   Genes: ATF1 or ATF2

Genes: TMT1, PDC5, PDC1, PDC6, THI3, ARO10, IAH1, ADH5, ADH2, SFA1, ADH4, ADH1, ADH3, YPR1, ADH6, CSG2, ATF1, ATF2